JX_bin_10_pep (JianfengLiu1/Biohydrogen_GEMs_iMeta): Transport, Outer Membrane
Organism: an organism or community that the file does not name
3 reactions.
The model file names no subsystems; reactions are grouped by the subsystem or pathway that their identifiers have in BiGG, VMH, KEGG or MetaCyc, so a group may be only a fragment of its pathway.

1. Co transport via diffusion (extracellular to periplasm) (COt_1)
   Carbon monoxide [extracellular space] <=> Carbon monoxide [periplasm]
   Genes: none (spontaneous)

2. Cupper transport via ton system  extracellular (CU2tonex)
   Copper [extracellular space] + H+ [periplasm] => Copper [periplasm] + H+ [cytosol]

3. FAD transport, outer membrane (FADtex)
   Flavin adenine dinucleotide oxidized [periplasm] <=> Flavin adenine dinucleotide oxidized [extracellular space]